207340.11 (emmamglass/ProbioticsAndWomensHealth), a genome-scale metabolic model of Roseomonas mucosa: subsystems with one or two reactions
The model file names no subsystems; reactions are grouped by the subsystem or pathway that their identifiers have in BiGG, VMH, KEGG or MetaCyc, so a group may be only a fragment of its pathway.
Gene identifiers with a prefix, such as azi:AzCIB_0428, appear to be sequence matches in KEGG and can belong to other species.

- H+ + H2CO3 <-> H2O + CO2 in the cytosol. Carbonic acid hydro-lyase (EC 4.2.1.1), encoded by azi:AzCIB_0428 or rmuc:FOB66_07190 or npn:JI59_07570 or rmuc:FOB66_15820 or mrm:A7982_13556 or rmuc:FOB66_13550.
Subsystem: cyanate degradation

- 2-Oxepanone + H2O -> 6-Hydroxyhexanoate + H+ in the cytosol. epsilon-Caprolactone lactonohydrolase (EC 3.1.1.-, 3.1.1.17), encoded by kit:CFP65_1346 or rmuc:FOB66_01990 or rmuc:FOB66_07860 or lmoi:VV02_16325 or rmuc:FOB66_03575 or metm:MSMTP_1327 or kphy:AOZ06_24390 or aab:A4R43_22535 or lmoi:VV02_08280.
- 6-Oxohexanoate + H2O + NADP <-> Adipate + NADPH + 2 H+ in the cytosol. 6-Oxohexanoate:NADP oxidoreductase (EC 1.2.1.4, 1.2.1.63), encoded by sals:SLNWT_3889.
Subsystem: Caprolactam degradation

- Isochorismate + H2O <-> 2,3-Dihydroxy-2,3-dihydrobenzoate + Pyruvate in the cytosol. Isochorismate pyruvate-hydrolase (EC 3.3.2.1), encoded by rmuc:FOB66_22410 or ppoa:BJK05_19385.
- NAD + 2,3-Dihydroxy-2,3-dihydrobenzoate -> 2,3-Dihydroxybenzoate + NADH + H+ in the cytosol. (2S,3S)-2,3-dihydro-2,3-dihydroxybenzoate:NAD+ oxidoreductase (EC 1.3.1.28), encoded by pmut:DPM13_06830 or ros:CTJ15_16015.
Subsystem: Biosynthesis of siderophore group nonribosomal peptides

- S-Sulfanylglutathione + H2O + O2 -> Sulfite + GSH + H+ in the cytosol. S-sulfanylglutathione:oxygen oxidoreductase (EC 1.13.11.18), encoded by htr:EPV75_05195 or hyc:E5678_19905.
Subsystem: sulfide oxidation III (persulfide dioxygenase)

- D-fructose-6-phosphate + Glyceraldehyde3-phosphate <-> D-Erythrose4-phosphate + D-Xylulose5-phosphate in the cytosol. Transketolase, Putative (EC 2.2.1.1), encoded by ros:CTJ15_10410.
- Glycerone-phosphate + D-Erythrose4-phosphate <-> Sedoheptulose 1,7-bisphosphate in the cytosol. Sedoheptulose 1,7-Bisphosphate D-Glyceraldehyde-3-Phosphate-Lyase (EC 4.1.2.-, 4.1.2.13), encoded by ros:CTJ15_16205 or rmuc:FOB66_12695.
Subsystem: Carbon fixation in photosynthetic organisms

- NAD + CoA + 2-Oxoglutarate <-> NADH + CO2 + Succinyl-CoA in the cytosol. 2-Oxoglutarate dehydrogenase complex (EC 1.2.1.M9, 1.2.4.2, 1.8.1.4), encoded by rmuc:FOB66_04490 or ros:CTJ15_14715 or tos:Theos_2095 or rmuc:FOB66_10225 or ros:CTJ15_14665 or des:DSOUD_2790.
Subsystem: superpathway of cytosolic glycolysis (plants), pyruvate dehydrogenase and TCA cycle

- Plasmenylethanolamine + H2O <-> Aminoethanol + 2-Acyl-1-(1-alkenyl)-sn-glycero-3-phosphate + H+ in the cytosol. R07385 (EC 3.1.4.4), encoded by dex:HWD60_04795 or tee:Tel_01060 or pve:UC34_13150 or hdi:HDIA_2150 or rsc:RCFBP_10974 or rmuc:FOB66_16145.
Subsystem: Ether lipid metabolism

- beta-D-Glucosyl-2-coumarinate + H2O <-> beta-D-Glucose + 2-Coumarinate in the cytosol. Beta-D-Glucosyl-2-Coumarinate Glucohydrolase (EC 3.2.1.21), encoded by noa:BKM31_32915 or now:GBF35_11770.
Subsystem: Phenylpropanoid biosynthesis

- SALC + NADH + O2 + 2 H+ -> Catechol + H2O + NAD + CO2 in the cytosol. Salicylate Nadh Oxygen Oxidoreductase 1 Hydroxylating Decarboxylating (EC 1.14.13.1), encoded by lit:FPZ52_06780 or rmuc:FOB66_20025 or pig:EGT29_00785 or rmuc:FOB66_03005.
Subsystem: Dioxin degradation

- 3-Dimethylallyl-4-hydroxyphenylpyruvate + O2 -> 3-Dimethylallyl-4-hydroxymandelic acid + CO2 in the cytosol. rxn04579 (EC 1.13.11.83), encoded by ag:AAF67511.
- O2 + 3-Dimethylallyl-4-hydroxymandelic acid -> 3-Dimethylallyl-4-hydroxybenzoate + H2O + CO2 in the cytosol. rxn07160 (EC 1.13.12.23), encoded by ag:AAF67511.
Subsystem: Novobiocin biosynthesis

- GDP-mannose + Dolichyl phosphate + H+ <-> Dolichyl phosphate D-mannose + GDP in the cytosol. GDPmannose:dolichyl-phosphate O-beta-D-mannosyltransferase (EC 2.4.1.83), encoded by hadh:FRZ61_20810 or rmuc:FOB66_10615 or nph:NP_4658A or ros:CTJ15_15485 or thig:FE785_08585 or mkn:MKAN_27390.
Subsystem: N-Glycan biosynthesis

- Molybdopterin + ATP <-> 5'-O-{[({[(5aR,8R,9aR)-2-amino-4-oxo-6-sulfanyl-7-sulfido-3,5,5a,8,9a,10-hexahydro-4H-pyrano[3,2-g]pteridin-8-yl]methoxy}phosphinato)oxy]phosphinato}adenosine + PPi in the cytosol. ATP:molybdopterin adenylyltransferase (EC 2.7.7.75), encoded by hol:HORIV_60920 or ros:CTJ15_21435 or rpne:NCTC8284_03738.
- Molybdate + H+ + 5'-O-{[({[(5aR,8R,9aR)-2-amino-4-oxo-6-sulfanyl-7-sulfido-3,5,5a,8,9a,10-hexahydro-4H-pyrano[3,2-g]pteridin-8-yl]methoxy}phosphinato)oxy]phosphinato}adenosine <-> Mo-molybdopterin + H2O + AMP in the cytosol. Adenylyl-Molybdopterin:Molybdate Molybdate Transferase (Amp-Forming) (EC 2.10.1.1), encoded by malg:MALG_02815 or lxl:KDY119_02433 or masw:AM586_22585 or rmuc:FOB66_10140 or aai:AARI_04680 or iva:Isova_2221 or rmuc:FOB66_09420 or met:M446_3444.
Subsystem: molybdenum cofactor biosynthesis

- Sulfatide + H2O <-> Cerebroside + Sulfate + H+ in the cytosol. Sulfatide sulfohydrolase (EC 3.1.6.1, 3.1.6.8), encoded by cmag:CBW24_06020 or vir:X953_15095 or vbs:EGM51_04760.
- Digalactosylceramide + H2O <-> beta D-Galactose + Cerebroside in the cytosol. Digalactosylceramide galactohydrolase (EC 3.2.1.22), encoded by rmuc:FOB66_01675.
Subsystem: Sphingolipid metabolism

- Estrone 3-sulfate + H2O -> Estrone + Sulfate + H+ in the cytosol. Estrone 3-sulfate sulfohydrolase (EC 3.1.6.1, 3.1.6.2), encoded by cmag:CBW24_06020 or vir:X953_15095.
Subsystem: Steroid hormone biosynthesis

- ACV + O2 -> Isopenicillin N + 2 H2O in the cytosol. rxn03327 (EC 1.21.3.1), encoded by amyy:YIM_39180 or psuu:Psuf_059690.
- Penam + H2O <-> 6-Aminopenicillanate + Carboxylic acid in the cytosol. Penicillin amidohydrolase (EC 3.5.1.11), encoded by rmuc:FOB66_10365.
Subsystem: Penicillin and cephalosporin biosynthesis

- Benzoyl acetyl-CoA + CoA <-> Benzoyl-CoA + Acetyl-CoA in the cytosol. R05506 (EC 2.3.1.-, 2.3.1.16), encoded by rmuc:FOB66_20295 or ros:CTJ15_17205.
Subsystem: Ethylbenzene degradation

- Retinol + NAD <-> Retinal + NADH + H+ in the cytosol. Retinol Dehydrogenase (EC 1.1.1.1, 1.1.1.105), encoded by pmy:Pmen_0120 or rmuc:FOB66_19400 or hma:pNG7103 or pca:Pcar_2506 or bxe:Bxe_C1266 or reh:H16_B1699 or ros:CTJ15_10805 or rpe:RPE_2019 or rle:pRL100135 or dru:Desru_2528 or rle:pRL90098 or bpt:Bpet3517.
Subsystem: Retinol metabolism

- O-Acetyl-L-serine + Selenide <-> Selenocysteine + Acetate in the cytosol. O3-Acetyl-L-serine acetate-lyase (adding hydrogen sulfide) (EC 2.5.1.47), encoded by rmuc:FOB66_05705 or thap:FNC98_15825 or pfla:Pflav_073950 or ros:CTJ15_20125 or rmuc:FOB66_07915.
Subsystem: superpathway of seleno-compound metabolism

- GM2 + H2O <-> N-Acetyl-beta-D-galactosamine + GM3 in the cytosol. N-Acetyl-D-galactosaminyl-(N-acetylneuraminyl)-D-galactosyl-D- glucosylceramide N-acetylhexosaminohydrolase (EC 3.2.1.52), encoded by ark:D6B99_12610 or gdj:Gdia_1396.
Subsystem: Glycosphingolipid biosynthesis - ganglio series

- ATP + CoA + Propionate -> PPi + AMP + H+ + Propionyl-CoA in the cytosol. Propionate--Coa Ligase (EC 6.2.1.1, 6.2.1.17), encoded by msv:Mesil_1587 or thb:N186_05780 or azz:DEW08_02685 or ros:CTJ15_18885 or rlt:Rleg2_3922.
Subsystem: beta-alanine biosynthesis II

- NAD + CoA + Pyruvate <-> NADH + CO2 + Acetyl-CoA in the cytosol. Pyruvate Dehydrogenase (EC 1.2.1.-, 1.2.1.M10, 1.2.4.1), encoded by rgi:RGI145_19790 or rmuc:FOB66_10205 or ros:CTJ15_08410 or rmuc:FOB66_10210 or tos:Theos_2095 or rmuc:FOB66_10225 or nag:AArcMg_1569 or ros:CTJ15_14665 or des:DSOUD_2790.
Subsystem: pyruvate fermentation to acetate and lactate I

- D-Arginine + 2-Oxo acid <-> 2-Oxo-5-guanidinopentanoate + D-Amino acid in the cytosol. D-Arginine:2-oxoglutarate aminotransferase (EC 2.6.1.21), encoded by rmuc:FOB66_10770 or shum:STHU_25910.
- D-Ornithine + 2-Oxo acid <-> 2-Oxo-5-aminovalerate + D-Amino acid in the cytosol. D-Ornithine:2-oxoglutarate aminotransferase (EC 2.6.1.21), encoded by rmuc:FOB66_10770 or shum:STHU_25910.
Subsystem: D-Arginine and D-ornithine metabolism

- Pyridoxamine phosphate + dTDP 1-ester with (6R)-5,6-dihydro-4-hydroxy-6-methyl-5-oxo-2H-pyran <-> Pyridoxal phosphate + dTDP-3-amino-2,3,6-trideoxy-D-threo-hexopyranos-4-ulose in the cytosol. rxn04480, encoded by cser:CCO03_02175.
- (S)-4-Hydroxymandelate + FMN <-> 4-Hydroxybenzoylformate + FMNH2 in the cytosol. rxn04482, encoded by ros:CTJ15_11790.
Subsystem: Biosynthesis of vancomycin group antibiotics

- dTDP-3-oxo-4,6-dideoxy-D-glucose + L-Glutamate <-> dTDP-3-amino-3,4,6-trideoxy-D-glucose + 2-Oxoglutarate in the cytosol. Dtdp-3-Amino-3,4,6-Trideoxy-D-Glucose:2-Oxoglutarate Aminotransferase (EC 2.6.1.-), encoded by cser:CCO03_02175 or ahg:AHOG_15460.
- dTDP-4-amino-4,6-dideoxy-D-glucose + 2-Oxoglutarate <-> dTDP-4-oxo-6-deoxy-D-glucose + L-Glutamate in the cytosol. dTDP-4-amino-4,6-dideoxy-D-glucose:2-oxoglutarate aminotransferase (EC 2.6.1.33), encoded by sen:SACE_0716.
Subsystem: Polyketide sugar unit biosynthesis

- 3-Hydroxybutanoyl-CoA + NADP <-> NADPH + H+ + Acetoacetyl-CoA in the cytosol. (S)-3-Hydroxybutanoyl-CoA:NADP+ oxidoreductase (EC 1.1.1.157, 1.1.1.36), encoded by rmuc:FOB66_05865.
Subsystem: acetyl-CoA fermentation to butanoate II

- CMP-KDO + kdo2-lipid iva <-> Kdo3-lipid IVA + CMP + H+ in the cytosol. Cmp-3-Deoxy-D-Manno-Oct-2-Ulosonate:(Kdo)2-Lipid Iva 3-Deoxy-D-Manno-Oct-2-Ulosonate Transferase [(2->8) Glycosidic Bond-Forming] (EC 2.4.99.14), encoded by ros:CTJ15_15370 or hor:Hore_18890 or aper:A0U91_02285 or hhl:Halha_2401.
Subsystem: Kdo transfer to lipid IVA III (Chlamydia)

- N-(6-Aminohexanoyl)-6-aminohexanoate + H2O <-> 2 Epsilcapramine in the cytosol. N-(6-Aminohexanoyl)-6-aminohexanoate amidohydrolase (EC 3.5.1.46), encoded by ag:BAA05087.
Subsystem: nylon-6 oligomer degradation

- Glu-tRNA(Gln) + H2O + ATP + L-Glutamine <-> Gln-tRNA(Gln) + ADP + Phosphate + L-Glutamate + H+ in the cytosol. Glu-Trna(Gln):L-Glutamine Amido-Ligase(Adp-Forming) (EC 6.3.5.7), encoded by ros:CTJ15_09485 or ros:CTJ15_09490 or rmuc:FOB66_21955 or ros:CTJ15_11255 or rmuc:FOB66_19825 or rmuc:FOB66_11230 or rmuc:FOB66_04680 or ros:CTJ15_18695.
- Asn-tRNA(Asn) + ADP + Phosphate + L-Glutamate + 2 H+ <-> Asp-tRNA(Asn) + H2O + ATP + L-Glutamine in the cytosol. Asp-tRNA(Asn):L-glutamine amido-ligase (ADP-forming) (EC 6.3.5.6), encoded by ros:CTJ15_09485 or ros:CTJ15_09490 or rmuc:FOB66_21955 or ros:CTJ15_11255 or rmuc:FOB66_19825 or rmuc:FOB66_11230 or rmuc:FOB66_04680 or ros:CTJ15_18695.
Subsystem: Aminoacyl-tRNA biosynthesis

- Supraene + H2O -> 22-Hopanol in the cytosol. squalene mutase (cyclizing) (EC 4.2.1.129), encoded by rmuc:FOB66_09715 or plh:VT85_20580 or mtun:MTUNDRAET4_2106.
- Supraene -> Diploptene in the cytosol. squalene mutase (cyclizing) (EC 5.4.99.17), encoded by rmuc:FOB66_09715 or plh:VT85_20580 or mtun:MTUNDRAET4_2106.
Subsystem: Sesquiterpenoid and triterpenoid biosynthesis

- 15(S)-HPETE + 2 GSH -> 15(S)-HETE + H2O + Oxidized glutathione in the cytosol. Glutathione: 15-HPETE oxidoreductase (EC 1.11.1.9), encoded by ros:CTJ15_19745 or paro:CUV01_17885 or rhy:RD110_00965.
- 5(S)-HPETE + 2 GSH -> 5-HETE + H2O + Oxidized glutathione in the cytosol. Glutathione: 5-HPETE oxidoreductase (EC 1.11.1.9), encoded by ros:CTJ15_19745 or paro:CUV01_17885 or rhy:RD110_00965.
Subsystem: Arachidonic acid metabolism

- Phosphoenolpyruvate + Glycerone -> Pyruvate + Glycerone-phosphate in the cytosol. Phosphoenolpyruvate:glycerone phosphotransferase (EC 2.7.1.121), encoded by mant:BHD05_11420.
Subsystem: glycerol degradation V

- O2 + Gallate -> 2-Pyrone-4,6-dicarboxylate + H2O + H+ in the cytosol. Gallate:oxygen 3,4-oxidoreductase (decyclizing) (EC 1.13.11.3), encoded by ros:CTJ15_14240 or ros:CTJ15_14245.
Subsystem: gallate degradation II

- UDP-N-acetylglucosamine + Undecaprenylphosphate <-> Undecaprenyl diphospho N-acetyl-glucosamine + UMP in the cytosol. Udp-N-Acetyl-D-Glucosamine:Undecaprenyl-Phosphate N-Acetyl-D-Glucosamine Phosphotransferase (EC 2.7.8.33), encoded by ros:CTJ15_20775 or gur:Gura_3046.
Subsystem: enterobacterial common antigen biosynthesis

- H2O + H+ + 5-Methylthioadenosine <-> 5'-Deoxy-5'-methylthioinosine + NH3 in the cytosol. S-Methyl-5'-Thioadenosine Amidohydrolase (EC 3.5.4.31), encoded by pand:DRB87_16690 or rmuc:FOB66_03930.
Subsystem: S-methyl-5'-thioadenosine degradation III

- 3-Hydroxybutanoyl-CoA <-> H2O + Crotonyl-CoA in the cytosol. Atech2 (EC 4.2.1.119, 4.2.1.17, 4.2.1.55), encoded by dex:HWD60_13890 or rmuc:FOB66_13910 or rmuc:FOB66_06635.
Subsystem: unsaturated, even numbered fatty acid beta-oxidation

- dTDP-beta-D-mycarose + Premithramycin A2' <-> Premithramycin A3 + dTDP in the cytosol. rxn04550 (EC 2.4.1.-), encoded by ag:CAK50784.
Subsystem: Biosynthesis of type II polyketide products

- D-Ribulose5-phosphate <-> D-Arabinose5-phosphate in the cytosol. D-Arabinose-5-Phosphate Aldose-Ketose-Isomerase (EC 5.3.1.13), encoded by rmuc:FOB66_09210.
Subsystem: superpathway of (Kdo)2-lipid A biosynthesis

- NADP + Propionyl-CoA <-> NADPH + H+ + Acrylyl-CoA in the cytosol. Propanoyl-Coa:Nadp+ 2-Oxidoreductase, Nucleus (EC 1.3.1.-, 1.3.1.84), encoded by llu:AKJ09_03010.
Subsystem: Carbon fixation pathways in prokaryotes

- 1,4-Androstadiene-3,17-dione + NADH + O2 + H+ -> 9alpha-Hydroxyandrosta-1,4-diene-3,17-dione + H2O + NAD in the cytosol. Androsta-1,4-Diene-3,17-Dione,Nadh:Oxygen Oxidoreductase (9Alpha-Hydroxylating) (EC 1.14.13.142), encoded by mhas:MHAS_02573.
- Cholesterol + NAD <-> Cholestenone + NADH + H+ in the cytosol. Cholesterol:Nad+ 3-Oxidoreductase (EC 1.1.1.145, 5.3.3.1), encoded by kbs:EPA93_33540.
Subsystem: Steroid degradation

- ATP + Dephospho-CoA <-> 2'-(5''-triphosphoribosyl)-3'-dephospho-CoA + Adenine in the cytosol. Atp:3'-Dephospho-Coa 5-Triphosphoribosyltransferase (EC 2.4.2.52, 2.7.8.25), encoded by ros:CTJ15_14415 or auh:AWM75_07060.
Subsystem: citrate lyase activation

- Clavulanate-9-aldehyde + NADPH + H+ <-> Clavulanate + NADP in the cytosol. clavulanate:NADP+ oxidoreductase, encoded by svi:Svir_33490.
Subsystem: Clavulanic acid biosynthesis

- 4-Hydroxy-2-ketopimelate <-> Pyruvate + 4-Oxobutanoate in the cytosol. 4-Hydroxy-2-Oxo-Heptandioate Succinate Semialdehyde-Lyase (Pyruvate-Forming) (EC 4.1.2.-, 4.1.2.52), encoded by rmuc:FOB66_14115 or rmuc:FOB66_19065.
Subsystem: 4-hydroxyphenylacetate degradation

- NH3 + Toxopyrimidine -> (4-amino-2-methylpyrimidin-5-yl)methanaminium + H2O + H+ in the cytosol. 4-amino-5-aminomethyl-2-methylpyrimidine aminohydrolase (EC 3.5.99.2), encoded by rmuc:FOB66_06990.
Subsystem: base-degraded thiamine salvage

- NAD + CoA + 4MOP <-> Isovaleryl-CoA + NADH + CO2 in the cytosol. 4-Methyl-2-Oxopentanoate:Nad+ Oxidoreductase (Coa-Mehtylpropanoylating) (EC 1.2.1.25), no gene assigned.
Subsystem: L-leucine degradation I

- 2 N5-formyl-N5-hydroxy-L-ornithine + L-Glutamate + L-Lysine + L-Arginine + 2 L-Serine + L-Tyrosine + 2 L-Threonine + L-2,4-Diaminobutyrate <-> ferribactin + 12 H2O in the cytosol. RXN-11126, no gene assigned.
- 11 ATP + L-Glutamate + L-Lysine + L-Arginine + 2 L-Serine + L-Tyrosine + 2 L-Threonine + L-2,4-Diaminobutyrate + 2 N5-formyl-N5-hydroxy-L-ornithine <-> H2O + 11 PPi + 11 AMP + 22 H+ + ferribactin in the cytosol. rxn42091_c, no gene assigned.
Subsystem: pyoverdine I biosynthesis

- H2O + Phenylacetyl-CoA + 2 Ubiquinone-8 -> Phenylglyoxylyl-CoA + 2 Ubiquinol-8 in the cytosol. phenylacetyl-CoA dehydrogenase (EC 1.17.5.1), no gene assigned.
Subsystem: anaerobic aromatic compound degradation (Thauera aromatica)

- 2 Fe2+ [extracellular] <-> 2 Fe2+ [cytosol]. RXN-9458.ce, no gene assigned.
Subsystem: iron reduction and absorption

- Pyruvate + L-Aspartate4-semialdehyde -> Dihydrodipicolinate + 2 H2O + H+ in the cytosol. L-Aspartate-4-Semialdehyde Hydro-Lyase (Adding Pyruvate And Cyclizing) (EC 4.2.1.52), no gene assigned.
Subsystem: L-lysine biosynthesis I

- D-Glucose [extracellular] + H+ [extracellular] <-> D-Glucose [cytosol] + H+ [cytosol]. D-glucose transport in via proton symport, no gene assigned.
Subsystem: 1,3-propanediol biosynthesis (engineered)